iPfal19 (maureencarey/paradigm): Cell Envelope Biosynthesis
Organism: Plasmodium falciparum 3D7
5 reactions and 4 genes.
The model file names no subsystems; reactions are grouped by the subsystem or pathway that their identifiers have in BiGG, VMH, KEGG or MetaCyc, so a group may be only a fragment of its pathway.

reaction | equation | compartment | EC | gene rule | PMID
glutamine-fructose-6-phosphate transaminase (isomerizing) | D Fructose 6 phosphate + L_Glutamine → D Glucosamine 6 phosphate + L_Glutamate | cytosol | 2.6.1.16 | GFPT | -
UDP-N-acetylglucosamine diphosphorylase | N Acetyl D glucosamine 1 phosphate + H + UTP → Diphosphate + UDP N acetyl D glucosamine | cytosol | 2.7.7.23 | PF3D7_1343600 | -
GDP-mannose 4,6-dehydratase | GDP D mannose → GDP 4 dehydro 6 deoxy D mannose + H2O | cytosol | 4.2.1.47 | GMD | -
inositol-phosphate phosphatase | H2O + 1D myo Inositol 1 phosphate → myo_Inositol + Phosphate | cytosol | 3.1.3.25 | - | -
UTP-glucose-1-phosphate uridylyltransferase (irreversible) | D Glucose 1 phosphate + H + UTP → Diphosphate + UDPglucose | cytosol | 2.7.7.9 | PF3D7_1343600 or PF3D7_0517500 | -

Genes: GFPT, PF3D7_1343600, GMD, PF3D7_0517500